cyanuric acid degradation I in an organism or community that the file does not name
Subsystem of metaCycRxns (SysBioChalmers/RAVEN), a genome-scale metabolic model of an organism or community that the file does not name. It holds 5 reactions.

reaction | equation | compartment | EC | gene rule | PMID
RXN-20062 | Cyanuric acid + H2O => (carbamoylcarbamoyl)carbamate + H+ | several | 3.5.2.15 | - | -
RXN-20063 | (carbamoylcarbamoyl)carbamate + H2O => NH3 + 1,3-dicarboxyurea | several | 3.5.1.131 | - | -
RXN-20064 | 1,3-dicarboxyurea + H+ => CO2 + Allophanate | several | - | - | -
RXN-20065 | Allophanate + H2O => 2 Carbamate + H+ | several | - | - | -
RXN0-5222: cyanase | Carbamate + 2 H+ => NH3 + CO2 | several | - | - | -